isoleucinedegradationI in an organism or community that the file does not name
Subsystem of PlantCoreMetabolism v2.0.0 (sshameer/DielLeafModeling), a genome-scale metabolic model of an organism or community that the file does not name. It holds 5 reactions.

1. BRANCHED-CHAINAMINOTRANSFERILEU-RXN:Branched-chain amino acid aminotransferase, EC 2.6.1.42
   2-KETOGLUTARATE + L-Isoleucine ⇌ L-Glutamate + 2-KETO-3-METHYL-VALERATE  (plastid)

2. BRANCHED-CHAINAMINOTRANSFERILEU-RXN:Branched-chain amino acid aminotransferase, EC 2.6.1.42
   L-Isoleucine + 2-KETOGLUTARATE ⇌ L-Glutamate + 2-KETO-3-METHYL-VALERATE  (mitochondrion)

3. 2KETO-3METHYLVALERATE-RXN:NIL
   CO-A + NAD + 2-KETO-3-METHYL-VALERATE → CARBON-DIOXIDE + NADH + 2-METHYL-BUTYRYL-COA  (mitochondrion)

4. TIGLYLCOA-HYDROXY-RXN:Enoyl-CoA hydratase, EC 4.2.1.17
   CPD-1083 + H2O → 2-METHYL-3-HYDROXY-BUTYRYL-COA  (mitochondrion)

5. METHYLACETOACETYLCOATHIOL-RXN:Acetyl-CoA C-acyltransferase, EC 2.3.1.9
   2-METHYL-ACETO-ACETYL-COA + CO-A → ACETYL-COA + PROPIONYL-COA  (mitochondrion)